Folate biosynthesis - Sphingomonas sp. LM7
KEGG pathway splm00790
Organism: Sphingomonas sp. LM7 (Prokaryotes > Bacteria > Alphaproteobacteria > Sphingomonas)
The steps and any description are KEGG's general ones. This genome's genes are matched to them by orthology.
Class: Metabolism > Metabolism of cofactors and vitamins

[Tetrahydrofolate biosynthesis, GTP => THF (module M00126, complete in this genome)]
(1) GTP => Formamidopyrimidine nucleoside triphosphate. GTP + H2O <=> Formamidopyrimidine nucleoside triphosphate (R00428, EC 3.5.4.16). Catalysed by GTP cyclohydrolase IA: BXU08_01240.
(2) Formamidopyrimidine nucleoside triphosphate => 2,5-Diaminopyrimidine nucleoside triphosphate. Formamidopyrimidine nucleoside triphosphate + H2O <=> 2,5-Diaminopyrimidine nucleoside triphosphate + Formate (R05046, EC 3.5.4.16). Catalysed by GTP cyclohydrolase IA: BXU08_01240.
(3) 2,5-Diaminopyrimidine nucleoside triphosphate <=> 2,5-Diamino-6-(5'-triphosphoryl-3',4'-trihydroxy-2'-oxopentyl)-amino-4-oxopyrimidine (R05048, EC 3.5.4.16). Catalysed by GTP cyclohydrolase IA: BXU08_01240.
(4) 2,5-Diamino-6-(5'-triphosphoryl-3',4'-trihydroxy-2'-oxopentyl)-amino-4-oxopyrimidine => 7,8-Dihydroneopterin 3'-triphosphate. 7,8-Dihydroneopterin 3'-triphosphate + H2O <=> 2,5-Diamino-6-(5'-triphosphoryl-3',4'-trihydroxy-2'-oxopentyl)-amino-4-oxopyrimidine (R04639, EC 3.5.4.16). Catalysed by GTP cyclohydrolase IA: BXU08_01240.
(5) 7,8-Dihydroneopterin 3'-triphosphate => Dihydroneopterin phosphate. Reaction R04638. No gene is listed for this step.
(6) Dihydroneopterin phosphate => 7,8-Dihydroneopterin. Reaction R04621. No gene is listed for this step.
* Alternative to steps 5-6: 7,8-Dihydroneopterin 3'-triphosphate => 7,8-Dihydroneopterin. 7,8-Dihydroneopterin 3'-triphosphate + 3 H2O <=> 7,8-Dihydroneopterin + 3 Orthophosphate (R04620, EC 3.1.3.1). Catalysed by alkaline phosphatase D: BXU08_06575.
(7) 7,8-Dihydroneopterin => 6-(Hydroxymethyl)-7,8-dihydropterin. 7,8-Dihydroneopterin <=> Glycolaldehyde + 6-(Hydroxymethyl)-7,8-dihydropterin (R03504, EC 4.1.2.25). Catalysed by 7,8-dihydroneopterin aldolase/epimerase/oxygenase: BXU08_01230.
(8) 6-(Hydroxymethyl)-7,8-dihydropterin => 6-Hydroxymethyl-7,8-dihydropterin diphosphate. ATP + 6-(Hydroxymethyl)-7,8-dihydropterin <=> AMP + 6-Hydroxymethyl-7,8-dihydropterin diphosphate (R03503, EC 2.7.6.3). Catalysed by 2-amino-4-hydroxy-6-hydroxymethyldihydropteridine diphosphokinase: BXU08_14745.
(9) From the product of step 7: 6-(Hydroxymethyl)-7,8-dihydropterin => Dihydropteroate. 6-(Hydroxymethyl)-7,8-dihydropterin + 4-Aminobenzoate <=> Dihydropteroate + H2O (R03066, EC 2.5.1.15). Catalysed by dihydropteroate synthase: BXU08_12490.
(10) From the product of step 8: 6-Hydroxymethyl-7,8-dihydropterin diphosphate => Dihydropteroate. 6-Hydroxymethyl-7,8-dihydropterin diphosphate + 4-Aminobenzoate <=> Diphosphate + Dihydropteroate (R03067, EC 2.5.1.15). Catalysed by dihydropteroate synthase: BXU08_12490.
(11) Dihydropteroate => Dihydrofolate. ATP + Dihydropteroate + L-Glutamate <=> ADP + Orthophosphate + Dihydrofolate (R02237, EC 6.3.2.12, 6.3.2.17). Catalysed by dihydrofolate synthase / folylpolyglutamate synthase: BXU08_04725.
(12) Dihydrofolate <=> Tetrahydrofolate. Tetrahydrofolate + NAD+ <=> Dihydrofolate + NADH + H+ (R00936, EC 1.5.1.3). Catalysed by dihydrofolate reductase: BXU08_16480. Alternatively: Tetrahydrofolate + NADP+ <=> Dihydrofolate + NADPH + H+ (R00939, EC 1.5.1.3). Catalysed by dihydrofolate reductase: BXU08_16480.

[Molybdenum cofactor biosynthesis, GTP => molybdenum cofactor (module M00880, complete in this genome)]
(1) GTP => (8S)-3',8-Cyclo-7,8-dihydroguanosine 5'-triphosphate. GTP + S-Adenosyl-L-methionine + Reduced acceptor <=> (8S)-3',8-Cyclo-7,8-dihydroguanosine 5'-triphosphate + 5'-Deoxyadenosine + L-Methionine + Acceptor (R09394, EC 4.1.99.22). Catalysed by GTP 3',8-cyclase: BXU08_02790.
(2) (8S)-3',8-Cyclo-7,8-dihydroguanosine 5'-triphosphate => Precursor Z. (8S)-3',8-Cyclo-7,8-dihydroguanosine 5'-triphosphate + H2O <=> Precursor Z + Diphosphate (R11372, EC 4.6.1.17). Catalysed by cyclic pyranopterin monophosphate synthase: BXU08_02920.
(3) Precursor Z => Molybdopterin. Precursor Z + 2 Thiocarboxy-[sulfur-carrier protein] <=> Molybdopterin + 2 Sulfur-carrier protein (R09395, EC 2.8.1.12). Catalysed by molybdopterin synthase catalytic subunit: BXU08_19125.
(4) Molybdopterin => Adenylated molybdopterin. ATP + Molybdopterin <=> Diphosphate + Adenylated molybdopterin (R09726, EC 2.7.7.75). Catalysed by molybdopterin adenylyltransferase: BXU08_05750.
(5) Adenylated molybdopterin => Molybdoenzyme molybdenum cofactor. Adenylated molybdopterin + Molybdate <=> Molybdoenzyme molybdenum cofactor + AMP + H2O (R09735, EC 2.10.1.1). Catalysed by molybdopterin molybdotransferase: BXU08_02910.

[PreQ1 biosynthesis, GTP => 7-Aminomethyl-7-deazaguanine (module M00988, partly present)]
(1) GTP => Formamidopyrimidine nucleoside triphosphate. Reaction R00428 (BXU08_01240), as in step 1 of module M00126.
(2) Formamidopyrimidine nucleoside triphosphate => 2,5-Diaminopyrimidine nucleoside triphosphate. Reaction R05046 (BXU08_01240), as in step 2 of module M00126.
(3) 2,5-Diaminopyrimidine nucleoside triphosphate => 2,5-Diamino-6-(5'-triphosphoryl-3',4'-trihydroxy-2'-oxopentyl)-amino-4-oxopyrimidine. Reaction R05048 (BXU08_01240), as in step 3 of module M00126.
(4) 2,5-Diamino-6-(5'-triphosphoryl-3',4'-trihydroxy-2'-oxopentyl)-amino-4-oxopyrimidine => 7,8-Dihydroneopterin 3'-triphosphate. Reaction R04639 (BXU08_01240), as in step 4 of module M00126.
(5) 7,8-Dihydroneopterin 3'-triphosphate => 6-Carboxy-5,6,7,8-tetrahydropterin. Reaction R09959. No gene is listed for this step.
(6) 6-Carboxy-5,6,7,8-tetrahydropterin => 7-Carboxy-7-carbaguanine. 6-Carboxy-5,6,7,8-tetrahydropterin <=> 7-Carboxy-7-carbaguanine + Ammonia (R10002, EC 4.3.99.3). Catalysed by 7-carboxy-7-deazaguanine synthase: BXU08_09515.
(7) 7-Carboxy-7-carbaguanine => 7-Cyano-7-carbaguanine. 2 ATP + Ammonia + 7-Carboxy-7-carbaguanine <=> 2 AMP + 2 Diphosphate + 7-Cyano-7-carbaguanine (R09978, EC 6.3.4.20). Catalysed by 7-cyano-7-deazaguanine synthase: BXU08_09520.
(8) 7-Cyano-7-carbaguanine => 7-Aminomethyl-7-carbaguanine. 7-Aminomethyl-7-carbaguanine + 2 NADP+ <=> 7-Cyano-7-carbaguanine + 2 NADPH + 2 H+ (R07605, EC 1.7.1.13). Catalysed by 7-cyano-7-deazaguanine reductase: BXU08_12115.

[Further reactions]
* GTP => 2,5-Diamino-6-(5-phospho-D-ribosylamino)pyrimidin-4(3H)-one. GTP + 4 H2O <=> Formate + 2,5-Diamino-6-(5-phospho-D-ribosylamino)pyrimidin-4(3H)-one + 2 Orthophosphate (R00425, EC 3.5.4.25). Catalysed by GTP cyclohydrolase II: BXU08_14410; 3,4-dihydroxy 2-butanone 4-phosphate synthase / GTP cyclohydrolase II: BXU08_14010.
* 7,8-Dihydroneopterin => 7,8-Dihydroxanthopterin. 7,8-Dihydroneopterin + Oxygen <=> 7,8-Dihydroxanthopterin + Formate + Glycolaldehyde (R11037, EC 1.13.11.81). Catalysed by 7,8-dihydroneopterin aldolase/epimerase/oxygenase: BXU08_01230.
* 7,8-Dihydroneopterin <=> 7,8-Dihydromonapterin (R11073, EC 5.1.99.8). Catalysed by 7,8-dihydroneopterin aldolase/epimerase/oxygenase: BXU08_01230.
* Dihydrofolate <=> Folate. Dihydrofolate + NAD+ <=> Folate + NADH + H+ (R02235, EC 1.5.1.3). Catalysed by dihydrofolate reductase: BXU08_16480.
* Folate => Tetrahydrofolate. Tetrahydrofolate + 2 NAD+ <=> Folate + 2 NADH + 2 H+ (R00937, EC 1.5.1.3). Catalysed by dihydrofolate reductase: BXU08_16480.
* Tetrahydrofolate <=> THF-L-glutamate. ATP + Tetrahydrofolate + L-Glutamate <=> ADP + Orthophosphate + THF-L-glutamate (R00942, EC 6.3.2.17). Catalysed by dihydrofolate synthase / folylpolyglutamate synthase: BXU08_04725.
* Folate => Tetrahydrofolate. Tetrahydrofolate + 2 NADP+ <=> Folate + 2 NADPH + 2 H+ (R00940, EC 1.5.1.3). Catalysed by dihydrofolate reductase: BXU08_16480.
* Dihydrofolate <=> Folate. Dihydrofolate + NADP+ <=> Folate + NADPH + H+ (R02236, EC 1.5.1.3). Catalysed by dihydrofolate reductase: BXU08_16480.
* Tetrahydrobiopterin => 4a-Hydroxytetrahydrobiopterin. L-Phenylalanine + Tetrahydrobiopterin + Oxygen <=> L-Tyrosine + 4a-Hydroxytetrahydrobiopterin (R07211, EC 1.14.16.1). Catalysed by phenylalanine-4-hydroxylase: BXU08_11270.
* 4a-Hydroxytetrahydrobiopterin => Dihydrobiopterin. 4a-Hydroxytetrahydrobiopterin <=> Dihydrobiopterin + H2O (R04734, EC 4.2.1.96). Catalysed by 4a-hydroxytetrahydrobiopterin dehydratase: BXU08_15340.
* 7,8-Dihydrobiopterin => Tetrahydrobiopterin. Tetrahydrobiopterin + NADP+ <=> 7,8-Dihydrobiopterin + NADPH + H+ (R11765, EC 1.5.1.3). Catalysed by dihydrofolate reductase: BXU08_16480.
* Molybdoenzyme molybdenum cofactor => Guanylyl molybdenum cofactor. Molybdoenzyme molybdenum cofactor + GTP <=> Guanylyl molybdenum cofactor + Diphosphate (R11581, EC 2.7.7.77). Catalysed by molybdenum cofactor guanylyltransferase: BXU08_03385.
* Molybdoenzyme molybdenum cofactor => Cytidylyl molybdenum cofactor. Molybdoenzyme molybdenum cofactor + CTP <=> Cytidylyl molybdenum cofactor + Diphosphate (R11582, EC 2.7.7.76). Catalysed by molybdenum cofactor cytidylyltransferase: BXU08_11240.
* Chorismate => 4-Amino-4-deoxychorismate. Chorismate + L-Glutamine <=> 4-Amino-4-deoxychorismate + L-Glutamate (R01716, EC 2.6.1.85). Catalysed by para-aminobenzoate synthetase / 4-amino-4-deoxychorismate lyase: BXU08_14100.
* 4-Amino-4-deoxychorismate => 4-Aminobenzoate. 4-Amino-4-deoxychorismate <=> 4-Aminobenzoate + Pyruvate (R05553, EC 4.1.3.38). Catalysed by para-aminobenzoate synthetase / 4-amino-4-deoxychorismate lyase: BXU08_14100.
* THF-polyglutamate <=> THF-polyglutamate. ATP + THF-polyglutamate(n) + L-Glutamate <=> ADP + Orthophosphate + THF-polyglutamate(n+1) (R04241, EC 6.3.2.17). Catalysed by dihydrofolate synthase / folylpolyglutamate synthase: BXU08_04725.

[Compounds on the reference map, across all species]
GTP; Tetrahydrofolate; 5-Phospho-alpha-D-ribose 1-diphosphate; 4-Hydroxybenzoate; Chorismate; Glycolaldehyde; Dihydrobiopterin; Tetrahydrobiopterin; Dihydrofolate; Folate; 4-Aminobenzoate; Sepiapterin; Dihydropteroate; 5,6,7,8-Tetrahydromethanopterin; 6-(Hydroxymethyl)-7,8-dihydropterin; 2,5-Diamino-6-(5-phospho-D-ribosylamino)pyrimidin-4(3H)-one; Pyrimidodiazepine; 7,8-Dihydrobiopterin; THF-polyglutamate; 6-Pyruvoyltetrahydropterin; 6-Lactoyl-5,6,7,8-tetrahydropterin; 6-Hydroxymethyl-7,8-dihydropterin diphosphate; 7,8-Dihydroneopterin; 7,8-Dihydroneopterin 3'-triphosphate; Formamidopyrimidine nucleoside triphosphate; 2,5-Diaminopyrimidine nucleoside triphosphate; Molybdopterin; Dihydroneopterin phosphate; Neopterin; 7,8-Dihydromethanopterin; 2,5-Diamino-6-(5'-triphosphoryl-3',4'-trihydroxy-2'-oxopentyl)-amino-4-oxopyrimidine; Biopterin; THF-L-glutamate; 4-Amino-4-deoxychorismate; 4a-Hydroxytetrahydrobiopterin; 7-Cyano-7-carbaguanine; 7-Aminomethyl-7-carbaguanine; Molybdoenzyme molybdenum cofactor; Precursor Z; Tetrahydrosarcinapterin; Adenylated molybdopterin; Guanylyl molybdenum cofactor; 6-Carboxy-5,6,7,8-tetrahydropterin; 7-Carboxy-7-carbaguanine; L-threo-Tetrahydrobiopterin; 4-(beta-D-Ribofuranosyl)aniline 5'-phosphate; N-[(7,8-Dihydropterin-6-yl)methyl]-4-(beta-D-ribofuranosyl)aniline 5'-phosphate; 7,8-Dihydroneopterin 2'-phosphate; 7,8-Dihydroneopterin 2',3'-cyclic phosphate; 5,6,7,8-Tetrahydromonapterin; 7,8-Dihydromonapterin; 7,8-Dihydroxanthopterin; 7,8-Dihydromonapterin 3'-triphosphate; 4-(beta-D-Ribofuranosyl)phenol 5'-phosphate; (8S)-3',8-Cyclo-7,8-dihydroguanosine 5'-triphosphate; Cytidylyl molybdenum cofactor; Thio-molybdenum cofactor; 6-(1'-Hydroxy-2'-oxopropyl)-tetrahydropterin

[Modules complete in this genome]
* Tetrahydrofolate biosynthesis, GTP => THF (M00126)
* Molybdenum cofactor biosynthesis, GTP => molybdenum cofactor (M00880)

[Related pathways]
* Purine metabolism; Benzoate degradation; Phenylalanine, tyrosine and tryptophan biosynthesis; One carbon pool by folate; Methane metabolism
